B_hansenii (behzadk/ParaGEM): Glutamate metabolism
Organism: an organism or community that the file does not name
4 reactions and 6 genes.
The model file names no subsystems; reactions are grouped by the subsystem or pathway that their identifiers have in BiGG, VMH, KEGG or MetaCyc, so a group may be only a fragment of its pathway.

1. Glutamine synthetase, EC 6.3.1.2
   ATP + L-Glutamate + Ammonium -> ADP + L-Glutamine + H+ + Phosphate  (cytosol)
   Genes: EEX23174_1 or EEX23179_1

2. Glutaminase, EC 6.3.5.5
   L-Glutamine + H2O -> L-Glutamate + Ammonium  (cytosol)
   Genes: EEX20628_1

3. Glutamate dehydrogenase (NADP), EC 1.4.1.4
   L-Glutamate + H2O + NADP+ <-> 2-Oxoglutarate + H+ + NADPH + Ammonium  (cytosol)
   Genes: EEX20703_1

4. Glutamate synthase (NADPH), EC 1.4.1.13
   2-Oxoglutarate + L-Glutamine + H+ + NADPH -> 2 L-Glutamate + NADP+  (cytosol)
   Genes: EEX21531_1 and EEX23177_1

Genes: EEX23174_1, EEX23179_1, EEX20703_1, EEX20628_1, EEX21531_1, EEX23177_1